AGORA2 Salmonella enterica subsp enterica serovar Enteritidis str CDC 2010K 0895: Glutamate metabolism
Organism: Salmonella enterica subsp enterica serovar Enteritidis str CDC 2010K 0895
9 reactions and 14 genes.

1. glutamate racemase (GLUR), EC 5.1.1.3
   D-Glutamate ⇌ L-glutamate  (cytosol)
   Genes: 885384.3.3270.peg

2. L-Alanine Transaminase (ALATA_L), EC 2.6.1.2
   2-Oxoglutarate + L-alanine ⇌ L-glutamate + Pyruvate  (cytosol)
   Genes: 885384.3.847.peg

3. Glutamine Synthetase (GLNS), EC 6.3.1.2
   ATP + L-glutamate + Ammonium → ADP + L-glutamine + proton + hydrogenphosphate  (cytosol)
   Genes: 885384.3.3410_18.peg

4. glutaminase (GLUN), EC 1.4.1.13, 1.4.7.1, 3.5.1.2, 3.5.1.38, 4.3.3.6, 6.3.4.2, 6.3.5.2, 6.3.5.4, 6.3.5.5
   L-glutamine + Water → L-glutamate + Ammonium  (cytosol)
   Genes: 885384.3.4356.peg

5. L-Glutamate:NADP+ oxidoreductase (transaminating) (GLUOX), EC 1.4.1.13
   2 L-glutamate + Nicotinamide adenine dinucleotide phosphate ⇌ 2-Oxoglutarate + L-glutamine + proton + Nicotinamide adenine dinucleotide phosphate - reduced  (cytosol)
   Genes: (SEEE0895_RS27325 or SEEE0895_RS34035 or SEEE0895_RS37110) and SEEE0895_RS37105

6. 4-aminobutyrate transaminase (ABTA), EC 2.6.1.19
   4-Aminobutanoate + 2-Oxoglutarate → L-glutamate + Succinic semialdehyde  (cytosol)
   Genes: SEEE0895_RS34435

7. glutamate synthase (NADH2) (GLUSx), EC 1.4.1.13
   2-Oxoglutarate + L-glutamine + proton + Nicotinamide adenine dinucleotide - reduced → 2 L-glutamate + Nicotinamide adenine dinucleotide  (cytosol)
   Genes: 885384.3.2773_1.peg or 885384.3.2774_2.peg or 885384.3.691_2.peg

8. 1-pyrroline-5-carboxylate dehydrogenase (P5CD), EC 1.5.1.12
   1-Pyrroline-5-carboxylate + 2 Water + Nicotinamide adenine dinucleotide → L-glutamate + proton + Nicotinamide adenine dinucleotide - reduced  (cytosol)
   Genes: SEEE0895_RS40770 or SEEE0895_RS47465

9. 1-pyrroline-5-carboxylate dehydrogenase (PUTA3), EC 1.5.1.12
   L-Glutamate 5-semialdehyde + Water + Nicotinamide adenine dinucleotide → L-glutamate + 2 proton + Nicotinamide adenine dinucleotide - reduced  (cytosol)
   Genes: SEEE0895_RS47465 or SEEE0895_RS40770